A KEGG organism pathway
Organism: Sphingobium sp. CAP-1 (Prokaryotes > Bacteria > Alphaproteobacteria > Sphingobium)
The steps and any description are KEGG's general ones. This genome's genes are matched to them by orthology.
Only part of this genome's gene assignments is listed here.

## Reactions
- Succinate + Quinone => Fumarate + Hydroquinone. Quinone + Succinate <=> Hydroquinone + Fumarate (R02164, EC 1.3.5.1). Catalysed by succinate dehydrogenase iron-sulfur subunit: sdhB (GL174_07380); succinate dehydrogenase cytochrome b subunit: sdhC (GL174_00695); succinate dehydrogenase membrane anchor subunit: sdhD (GL174_00700).
- Ubiquinone + NADH + H+ => Ubiquinol + NAD+. Ubiquinone + NADH + H+ + 4 H+ <=> Ubiquinol + NAD+ + 4 H+ (R11945, EC 7.1.1.2). Catalysed by NADH-quinone oxidoreductase subunit A: GL174_17380; NADH-quinone oxidoreductase subunit B: GL174_17375; NADH-quinone oxidoreductase subunit D: GL174_17365; NADH-quinone oxidoreductase subunit E: nuoE (GL174_17360); NADH-quinone oxidoreductase subunit F: nuoF (GL174_17355); NADH-quinone oxidoreductase subunit H: nuoH (GL174_17345); NADH-quinone oxidoreductase subunit I: nuoI (GL174_17340); NADH-quinone oxidoreductase subunit J: GL174_17335; NADH-quinone oxidoreductase subunit K: nuoK (GL174_17330); NADH-quinone oxidoreductase subunit L: nuoL (GL174_17325); NADH-quinone oxidoreductase subunit N: nuoN (GL174_17315).

## Other genes on the map
- ccoN (GL174_09460): cytochrome c oxidase cbb3-type subunit I [K00404; EC 7.1.1.9]
- ccoO (GL174_09455): cytochrome c oxidase cbb3-type subunit II [K00405]
- ccoP (GL174_09445): cytochrome c oxidase cbb3-type subunit III [K00406]
- petA (GL174_14040): ubiquinol-cytochrome c reductase iron-sulfur subunit [K00411; EC 7.1.1.8]
- GL174_16560: ATPase [K02109]
- atpD (GL174_07835): F-type H+/Na+-transporting ATPase subunit beta [K02112; EC 7.1.2.2, 7.2.2.1]
- GL174_07830: F0F1 ATP synthase subunit gamma [K02115]
- ctaD (GL174_10255): cytochrome c oxidase subunit I [K02274; EC 7.1.1.9]
- coxB (GL174_10260): cytochrome c oxidase subunit II [K02275; EC 7.1.1.9]
- GL174_10240: cytochrome c oxidase subunit 3 [K02276; EC 7.1.1.9]
- cyoA (GL174_06465): cytochrome o ubiquinol oxidase subunit II [K02297; EC 7.1.1.3]
- cyoB (GL174_06470): cytochrome o ubiquinol oxidase subunit I [K02298; EC 7.1.1.3]
- cyoC (GL174_06475): cytochrome o ubiquinol oxidase subunit III [K02299]
- cyoD (GL174_06480): cytochrome o ubiquinol oxidase subunit IV [K02300]

This pathway is Oxidative phosphorylation - Sphingobium sp. CAP-1.
KEGG pathway spca00190
Class: Metabolism > Energy metabolism

## Modules complete in this genome
- Cytochrome c oxidase, cbb3-type (M00156)
- NADH:quinone oxidoreductase, prokaryotes (M00144)
- Succinate dehydrogenase, prokaryotes (M00149)
- Cytochrome bc1 complex respiratory unit (M00151)
- Cytochrome c oxidase, prokaryotes (M00155)
- Cytochrome o ubiquinol oxidase (M00417)
- F-type ATPase, prokaryotes and chloroplasts (M00157)
